Reactions with no subsystem in Streptomyces coelicolor A3(2) (part 9 of 31)
Subsystem of EcscoGEM (Sco-GEM), a genome-scale metabolic model of Streptomyces coelicolor A3(2). It holds 6938 reactions and 1437 genes.

1559. dTMP kinase (reversible) (No1)
   ADP + dTDP + 7.2908e-06 prot_Q9X908 → ATP + dTMP  (cytoplasm)
   Genes: SCO3542

1560. FMN reductase (arm)
   FMN + H+ + NADPH → pmet_FMNRx2  (cytoplasm)
   Genes: SCO3295 or SCO6102

1561. FMN reductase (No1)
   8.1699e-06 prot_Q9X887 + pmet_FMNRx2 → Reduced FMN + NADP+  (cytoplasm)
   Genes: SCO3295

1562. ferrioxamine B reductase
   2 Ferrioxamine B + Reduced FMN → 2 Fe2+ + 2 Ferrioxamine B (unloaded) + FMN + 2 H+  (cytoplasm)

1563. sirohydrochlorin ferrochelatase (No1)
   Fe2+ + sirohydrochlorin + 7.3099e-06 prot_Q9L1C9 → 3 H+ + Siroheme  (cytoplasm)
   Genes: SCO1553

1564. dihydrokalafungin-dihydroquinone,FMNH2:oxygen oxidoreductase (hydroxylating) (reversible) (No1)
   FMN + H2O + Hydroxylated dihydrokalafungin + 1.5432e-06 prot_Q7AKH7 + 1.5432e-06 prot_Q53907 → Dihydrokalafungin dihydroquinone form + Reduced FMN + O2  (cytoplasm)
   Genes: SCO5080

1565. ferrioxamine E reductase
   2 Ferrioxamine E + Reduced FMN → 2 Fe2+ + 2 Ferrioxamine E (unloaded) + FMN + 2 H+  (cytoplasm)

1566. R09314 (No1)
   6-Deoxydihydrokalafungin + Reduced FMN + O2 + 0.0089606 prot_Q7AKH7 + 0.0089606 prot_Q53907 → Dihydrokalafungin + FMN + H2O + 2 H+  (cytoplasm)
   Genes: SCO5080

1567. FMN reductase (No2)
   1.1431e-06 prot_Q9ADG1 + pmet_FMNRx2 → Reduced FMN + NADP+  (cytoplasm)
   Genes: SCO6102

1568. Aminomethyltransferase (No1)
   S-Aminomethyldihydrolipoylprotein + H+ + 5,6,7,8-Tetrahydrofolate + 1.3291e-05 prot_O86567 → Dihydrolipoylprotein + 5,10-Methylenetetrahydrofolate + Ammonium  (cytoplasm)
   Genes: SCO5472

1569. Dihydrolipoamide dehydrogenase (arm)
   Dihydrolipoylprotein + NAD+ → pmet_GCCc  (cytoplasm)
   Genes: SCO0884 or SCO2180 or SCO4919

1570. Dihydrolipoamide dehydrogenase (No1)
   2.572e-06 prot_Q9RD26 + pmet_GCCc → H+ + Lipoylprotein + NADH  (cytoplasm)
   Genes: SCO0884

1571. Glycine dehydrogenase (decarboxylating) (No1)
   Glycine + Lipoylprotein + 4.5687e-05 prot_Q9AK84 → S-Aminomethyldihydrolipoylprotein + CO2  (cytoplasm)
   Genes: SCO1378

1572. Dihydrolipoamide dehydrogenase (No2)
   2.572e-06 prot_Q9S2Q6 + pmet_GCCc → H+ + Lipoylprotein + NADH  (cytoplasm)
   Genes: SCO2180

1573. Dihydrolipoamide dehydrogenase (No3)
   2.572e-06 prot_Q9EWF0 + pmet_GCCc → H+ + Lipoylprotein + NADH  (cytoplasm)
   Genes: SCO4919

1574. 5,10-methylenetetrahydrofolate reductase (NADH) (No1)
   2 H+ + 5,10-Methylenetetrahydrofolate + NADH + 5.0505e-06 prot_Q9S2V3 → 5-Methyltetrahydrofolate + NAD+  (cytoplasm)
   Genes: SCO2103

1575. methionine synthase (No1)
   5-Methyltetrahydrofolate + L-Homocysteine + 3.3347e-05 prot_Q9EWH3 → H+ + L-Methionine + 5,6,7,8-Tetrahydrofolate  (cytoplasm)
   Genes: SCO1657

1576. phosphoribosylglycinamide formyltransferase (reversible) (No1)
   N2-Formyl-N1-(5-phospho-D-ribosyl)glycinamide + H+ + 5,6,7,8-Tetrahydrofolate + 6.9444e-06 prot_Q9KY51 → 10-Formyltetrahydrofolate + N1-(5-Phospho-D-ribosyl)glycinamide  (cytoplasm)
   Genes: SCO4813

1577. UDP-4-amino-4-deoxy-L-arabinose formyltransferase (No1)
   10-Formyltetrahydrofolate + UDP-4-amino-4-deoxy-beta-L-arabinopyranose + 6.6934e-06 prot_Q9RK07 → H+ + 5,6,7,8-Tetrahydrofolate + UDP-4-deoxy-4-formamido-beta-L-arabinopyranose  (cytoplasm)
   Genes: SCO0499

1578. methenyltetrahydrofolate cyclohydrolase (reversible) (No1)
   10-Formyltetrahydrofolate + H+ + 2.0425e-06 prot_Q9K3J6 → H2O + 5,10-Methenyltetrahydrofolate  (cytoplasm)
   Genes: SCO4824

1579. Tetrahydrofolate aminomethyltransferase (No1)
   H2O + 5,10-Methenyltetrahydrofolate + 1.3291e-05 prot_O86567 → 5-Formyltetrahydrofolate + H+  (cytoplasm)
   Genes: SCO5472

1580. 5-Formyltetrahydrofolate cyclo-ligase (No1)
   5-Formyltetrahydrofolate + ATP + 0.00027778 prot_Q9RKA5 → ADP + 5,10-Methenyltetrahydrofolate + Phosphate  (cytoplasm)
   Genes: SCO3183

1581. methylenetetrahydrofolate dehydrogenase (NADP) (reversible) (No1)
   5,10-Methenyltetrahydrofolate + NADPH + 2.0425e-06 prot_Q9K3J6 → 5,10-Methylenetetrahydrofolate + NADP+  (cytoplasm)
   Genes: SCO4824

1582. Methylenetetrahydrofolate reductase (NADPH) (No1)
   2 H+ + 5,10-Methylenetetrahydrofolate + NADPH + 5.0505e-06 prot_Q9S2V3 → 5-Methyltetrahydrofolate + NADP+  (cytoplasm)
   Genes: SCO2103

1583. phosphoribosylglycinamide synthase (reversible) (No1)
   ADP + N1-(5-Phospho-D-ribosyl)glycinamide + H+ + Phosphate + 3.9683e-05 prot_Q9RKL4 → ATP + Glycine + 5-Phospho-beta-D-ribosylamine  (cytoplasm)
   Genes: SCO4068

1584. glycine oxidase/deaminase (No1)
   Glycine + H2O + O2 + 6.9444e-06 prot_Q9X7P6 → Glyoxylate + Hydrogen peroxide + Ammonium  (cytoplasm)
   Genes: SCO6740

1585. phosphoribosylglycinamide synthase (No1)
   ATP + Glycine + 5-Phospho-beta-D-ribosylamine + 3.9683e-05 prot_Q9RKL4 → ADP + N1-(5-Phospho-D-ribosyl)glycinamide + H+ + Phosphate  (cytoplasm)
   Genes: SCO4068

1586. nucleoside-diphosphate kinase (ATP:dUDP) (reversible) (No1)
   ADP + dUTP + 6.3131e-07 prot_P50589 → ATP + dUDP  (cytoplasm)
   Genes: SCO2612

1587. nucleoside-diphosphate kinase (ATP:dUDP) (No1)
   ATP + dUDP + 1.0522e-06 prot_P50589 → ADP + dUTP  (cytoplasm)
   Genes: SCO2612

1588. Nucleoside triphosphate pyrophosphorylase (dctp) (No1)
   dCTP + H2O + 2.753e-07 prot_Q9F2P9 → dCMP + H+ + Diphosphate  (cytoplasm)
   Genes: SCO3100

1589. cytidylate kinase (dCMP) (No1)
   ATP + dCMP + 9.2593e-06 prot_Q9EWW6 → ADP + dCDP  (cytoplasm)
   Genes: SCO1760

1590. cytidylate kinase (dCMP) (reversible) (No1)
   ADP + dCDP + 5.3419e-06 prot_Q9EWW6 → ATP + dCMP  (cytoplasm)
   Genes: SCO1760

1591. nucleoside-diphosphate kinase (ATP:dCDP) (reversible) (No1)
   ADP + dCTP + 6.3131e-07 prot_P50589 → ATP + dCDP  (cytoplasm)
   Genes: SCO2612

1592. thioredoxin reductase (NADPH) (arm)
   H+ + NADPH + Oxidized thioredoxin → pmet_TRDR  (cytoplasm)
   Genes: (SCO3890 and SCO0885) or (SCO3890 and SCO3889) or (SCO3890 and SCO5419) or (SCO3890 and SCO5438) or (SCO6834 and SCO0885) or (SCO6834 and SCO3889) or (SCO6834 and SCO5419) or (SCO6834 and SCO5438) or (SCO7298 and SCO0885) or (SCO7298 and SCO3889) or (SCO7298 and SCO5419) or (SCO7298 and SCO5438)

1593. thioredoxin reductase (NADPH) (No1)
   8.4175e-06 prot_Q9RD25 + pmet_TRDR + 8.4175e-06 prot_P52215 → NADP+ + Reduced thioredoxin  (cytoplasm)
   Genes: SCO3890 and SCO0885

1594. L-methionine-S-oxide reductase (arm)
   L-Methionine Sulfoxide + Reduced thioredoxin → pmet_METSOXR1  (cytoplasm)
   Genes: (SCO4956 and SCO0885) or (SCO4956 and SCO3889) or (SCO4956 and SCO5419) or (SCO4956 and SCO5438)

1595. L-methionine-S-oxide reductase (No1)
   pmet_METSOXR1 + 3.3069e-06 prot_Q9EWF7 + 3.3069e-06 prot_Q9RD25 → H2O + L-Methionine + Oxidized thioredoxin  (cytoplasm)
   Genes: SCO4956 and SCO0885

1596. L-methionine-S-oxide reductase (No2)
   pmet_METSOXR1 + 3.3069e-06 prot_Q9EWF7 + 3.3069e-06 prot_P52230 → H2O + L-Methionine + Oxidized thioredoxin  (cytoplasm)
   Genes: SCO4956 and SCO3889

1597. L-methionine-S-oxide reductase (No3)
   pmet_METSOXR1 + 3.3069e-06 prot_Q9EWF7 + 3.3069e-06 prot_Q9L2A3 → H2O + L-Methionine + Oxidized thioredoxin  (cytoplasm)
   Genes: SCO4956 and SCO5419

1598. L-methionine-S-oxide reductase (No4)
   pmet_METSOXR1 + 3.3069e-06 prot_Q9EWF7 + 3.3069e-06 prot_Q9L1K6 → H2O + L-Methionine + Oxidized thioredoxin  (cytoplasm)
   Genes: SCO4956 and SCO5438

1599. L-methionine-R-sulfoxide reductase (arm)
   L-methionine-R-sulfoxide + Reduced thioredoxin → pmet_METSOXR2  (cytoplasm)
   Genes: (SCO6061 and SCO0885) or (SCO6061 and SCO3889) or (SCO6061 and SCO5419) or (SCO6061 and SCO5438)

1600. L-methionine-R-sulfoxide reductase (No1)
   9.9206e-05 prot_Q9RD25 + pmet_METSOXR2 + 9.9206e-05 prot_Q9X828 → H2O + L-Methionine + Oxidized thioredoxin  (cytoplasm)
   Genes: SCO6061 and SCO0885

1601. L-methionine-R-sulfoxide reductase (No2)
   9.9206e-05 prot_P52230 + pmet_METSOXR2 + 9.9206e-05 prot_Q9X828 → H2O + L-Methionine + Oxidized thioredoxin  (cytoplasm)
   Genes: SCO6061 and SCO3889

1602. L-methionine-R-sulfoxide reductase (No3)
   9.9206e-05 prot_Q9L2A3 + pmet_METSOXR2 + 9.9206e-05 prot_Q9X828 → H2O + L-Methionine + Oxidized thioredoxin  (cytoplasm)
   Genes: SCO6061 and SCO5419

1603. L-methionine-R-sulfoxide reductase (No4)
   9.9206e-05 prot_Q9L1K6 + pmet_METSOXR2 + 9.9206e-05 prot_Q9X828 → H2O + L-Methionine + Oxidized thioredoxin  (cytoplasm)
   Genes: SCO6061 and SCO5438

1604. phosphoadenylyl-sulfate reductase (thioredoxin) (arm)
   3'-Phosphoadenylyl sulfate + Reduced thioredoxin → pmet_PAPSR  (cytoplasm)
   Genes: (SCO6100 and SCO0885) or (SCO6100 and SCO3889) or (SCO6100 and SCO5419) or (SCO6100 and SCO5438)

1605. phosphoadenylyl-sulfate reductase (thioredoxin) (No1)
   0.00082919 prot_Q9RD25 + pmet_PAPSR + 0.00082919 prot_Q9ADG3 → 2 H+ + Adenosine 3',5'-bisphosphate + Sulfite + Oxidized thioredoxin  (cytoplasm)
   Genes: SCO6100 and SCO0885

1606. phosphoadenylyl-sulfate reductase (thioredoxin) (No2)
   0.00082919 prot_P52230 + pmet_PAPSR + 0.00082919 prot_Q9ADG3 → 2 H+ + Adenosine 3',5'-bisphosphate + Sulfite + Oxidized thioredoxin  (cytoplasm)
   Genes: SCO6100 and SCO3889

1607. phosphoadenylyl-sulfate reductase (thioredoxin) (No3)
   0.00082919 prot_Q9L2A3 + pmet_PAPSR + 0.00082919 prot_Q9ADG3 → 2 H+ + Adenosine 3',5'-bisphosphate + Sulfite + Oxidized thioredoxin  (cytoplasm)
   Genes: SCO6100 and SCO5419

1608. phosphoadenylyl-sulfate reductase (thioredoxin) (No4)
   0.00082919 prot_Q9L1K6 + pmet_PAPSR + 0.00082919 prot_Q9ADG3 → 2 H+ + Adenosine 3',5'-bisphosphate + Sulfite + Oxidized thioredoxin  (cytoplasm)
   Genes: SCO6100 and SCO5438

1609. ribonucleoside-diphosphate reductase (ADP) (arm)
   ADP + Reduced thioredoxin → pmet_RNDR1  (cytoplasm)
   Genes: (SCO5225 and SCO5226 and SCO0885) or (SCO5225 and SCO5226 and SCO3889) or (SCO5225 and SCO5226 and SCO5419) or (SCO5225 and SCO5226 and SCO5438) or (SCO5805 and SCO0885) or (SCO5805 and SCO3889) or (SCO5805 and SCO5419) or (SCO5805 and SCO5438)

1610. ribonucleoside-diphosphate reductase (ADP) (No1)
   2.1533e-05 prot_Q9RD25 + pmet_RNDR1 + 2.1533e-05 prot_Q9K3C2 + 2.1533e-05 prot_Q9K496 → dADP + H2O + Oxidized thioredoxin  (cytoplasm)
   Genes: SCO5225 and SCO5226 and SCO0885

1611. ribonucleoside-diphosphate reductase (ADP) (No2)
   2.1533e-05 prot_P52230 + pmet_RNDR1 + 2.1533e-05 prot_Q9K3C2 + 2.1533e-05 prot_Q9K496 → dADP + H2O + Oxidized thioredoxin  (cytoplasm)
   Genes: SCO5225 and SCO5226 and SCO3889

1612. ribonucleoside-diphosphate reductase (ADP) (No3)
   2.1533e-05 prot_Q9L2A3 + pmet_RNDR1 + 2.1533e-05 prot_Q9K3C2 + 2.1533e-05 prot_Q9K496 → dADP + H2O + Oxidized thioredoxin  (cytoplasm)
   Genes: SCO5225 and SCO5226 and SCO5419

1613. ribonucleoside-diphosphate reductase (ADP) (No4)
   2.1533e-05 prot_Q9L1K6 + pmet_RNDR1 + 2.1533e-05 prot_Q9K3C2 + 2.1533e-05 prot_Q9K496 → dADP + H2O + Oxidized thioredoxin  (cytoplasm)
   Genes: SCO5225 and SCO5226 and SCO5438

1614. ribonucleoside-diphosphate reductase (ADP) (No5)
   2.1533e-05 prot_Q9RD25 + pmet_RNDR1 + 2.1533e-05 prot_O69981 → dADP + H2O + Oxidized thioredoxin  (cytoplasm)
   Genes: SCO5805 and SCO0885

1615. ribonucleoside-diphosphate reductase (ADP) (No6)
   2.1533e-05 prot_P52230 + pmet_RNDR1 + 2.1533e-05 prot_O69981 → dADP + H2O + Oxidized thioredoxin  (cytoplasm)
   Genes: SCO5805 and SCO3889

1616. ribonucleoside-diphosphate reductase (ADP) (No7)
   2.1533e-05 prot_Q9L2A3 + pmet_RNDR1 + 2.1533e-05 prot_O69981 → dADP + H2O + Oxidized thioredoxin  (cytoplasm)
   Genes: SCO5805 and SCO5419

1617. ribonucleoside-diphosphate reductase (ADP) (No8)
   2.1533e-05 prot_Q9L1K6 + pmet_RNDR1 + 2.1533e-05 prot_O69981 → dADP + H2O + Oxidized thioredoxin  (cytoplasm)
   Genes: SCO5805 and SCO5438

1618. ribonucleoside-diphosphate reductase (GDP) (arm)
   GDP + Reduced thioredoxin → pmet_RNDR2  (cytoplasm)
   Genes: (SCO5225 and SCO5226 and SCO0885) or (SCO5225 and SCO5226 and SCO3889) or (SCO5225 and SCO5226 and SCO5419) or (SCO5225 and SCO5226 and SCO5438) or (SCO5805 and SCO0885) or (SCO5805 and SCO3889) or (SCO5805 and SCO5419) or (SCO5805 and SCO5438)

1619. ribonucleoside-diphosphate reductase (GDP) (No1)
   2.1533e-05 prot_Q9RD25 + 2.1533e-05 prot_Q9K3C2 + 2.1533e-05 prot_Q9K496 + pmet_RNDR2 → dGDP + H2O + Oxidized thioredoxin  (cytoplasm)
   Genes: SCO5225 and SCO5226 and SCO0885

1620. nucleoside-diphosphate kinase (ATP:dGDP) (No1)
   ATP + dGDP + 1.0522e-06 prot_P50589 → ADP + dGTP  (cytoplasm)
   Genes: SCO2612

1621. Nucleoside triphosphate pyrophosphorylase (dgtp) (No1)
   dGTP + H2O + 2.753e-07 prot_Q9F2P9 → dGMP + H+ + Diphosphate  (cytoplasm)
   Genes: SCO3100

1622. deoxyguanylate kinase (dGMP:ATP) (No1)
   ATP + dGMP + 5.4466e-07 prot_Q9KXS0 → ADP + dGDP  (cytoplasm)
   Genes: SCO1479

1623. deoxyguanylate kinase (dGMP:ATP) (reversible) (No1)
   ADP + dGDP + 1.3291e-06 prot_Q9KXS0 → ATP + dGMP  (cytoplasm)
   Genes: SCO1479

1624. Nucleoside triphosphate tripolyhydrolase (No1)
   dGTP + H2O + 6.9444e-08 prot_Q9L2E9 → Deoxyguanosine + Inorganic triphosphate  (cytoplasm)
   Genes: SCO2470

1625. purine-nucleoside phosphorylase (Deoxyguanosine) (arm)
   Deoxyguanosine + Phosphate → pmet_PUNP4  (cytoplasm)
   Genes: SCO4917 or SCO4890

1626. purine-nucleoside phosphorylase (Deoxyguanosine) (No1)
   9.992e-06 prot_Q9EWV2 + pmet_PUNP4 → 2-Deoxy-D-ribose 1-phosphate + Guanine  (cytoplasm)
   Genes: SCO4917

1627. deoxyuridine phosphorylase (reversible) (arm)
   2-Deoxy-D-ribose 1-phosphate + Uracil → pmet_DURIPP_REV  (cytoplasm)
   Genes: SCO4917 or SCO4890

1628. deoxyuridine phosphorylase (reversible) (No1)
   9.992e-06 prot_Q9EWV2 + pmet_DURIPP_REV → Deoxyuridine + Phosphate  (cytoplasm)
   Genes: SCO4917

1629. deoxyuridine kinase (ATP:Deoxyuridine) (No1)
   ATP + Deoxyuridine + 5.2411e-05 prot_O50519 → ADP + dUMP + H+  (cytoplasm)
   Genes: SCO5845

1630. deoxyuridine phosphorylase (arm)
   Deoxyuridine + Phosphate → pmet_DURIPP  (cytoplasm)
   Genes: SCO4917 or SCO4890

1631. deoxyuridine phosphorylase (No1)
   pmet_DURIPP + 9.992e-06 prot_Q9EWV2 → 2-Deoxy-D-ribose 1-phosphate + Uracil  (cytoplasm)
   Genes: SCO4917

1632. purine-nucleoside phosphorylase (Deoxyguanosine) (reversible) (arm)
   2-Deoxy-D-ribose 1-phosphate + Guanine → pmet_PUNP4_REV  (cytoplasm)
   Genes: SCO4917 or SCO4890

1633. purine-nucleoside phosphorylase (Deoxyguanosine) (reversible) (No1)
   1.7581e-06 prot_Q9EWV2 + pmet_PUNP4_REV → Deoxyguanosine + Phosphate  (cytoplasm)
   Genes: SCO4917

1634. purine-nucleoside phosphorylase (Deoxyguanosine) (reversible) (No2)
   1.7581e-06 prot_Q9AK36 + pmet_PUNP4_REV → Deoxyguanosine + Phosphate  (cytoplasm)
   Genes: SCO4890

1635. purine-nucleoside phosphorylase (Deoxyinosine) (reversible) (arm)
   2-Deoxy-D-ribose 1-phosphate + Hypoxanthine → pmet_PUNP6_REV  (cytoplasm)
   Genes: SCO4917 or SCO4890

1636. purine-nucleoside phosphorylase (Deoxyinosine) (reversible) (No1)
   2.1872e-06 prot_Q9EWV2 + pmet_PUNP6_REV → Deoxyinosine + Phosphate  (cytoplasm)
   Genes: SCO4917

1637. purine-nucleoside phosphorylase (Deoxyinosine) (reversible) (No2)
   2.1872e-06 prot_Q9AK36 + pmet_PUNP6_REV → Deoxyinosine + Phosphate  (cytoplasm)
   Genes: SCO4890

1638. thymidine phosphorylase (reversible) (No1)
   2-Deoxy-D-ribose 1-phosphate + Thymine + 1.5694e-07 prot_Q9AK36 → Phosphate + Thymidine  (cytoplasm)
   Genes: SCO4890

1639. thymidine kinase (ATP:thymidine) (No1)
   ATP + Thymidine + 4.3403e-05 prot_O50519 → ADP + dTMP + H+  (cytoplasm)
   Genes: SCO5845

1640. thymidine phosphorylase (No1)
   Phosphate + Thymidine + 1.5694e-07 prot_Q9AK36 → 2-Deoxy-D-ribose 1-phosphate + Thymine  (cytoplasm)
   Genes: SCO4890

1641. pseudouridine-5'-phosphate glycosidase (No1)
   alpha-D-Ribose 5-phosphate + Uracil + 0.033347 prot_Q93JJ0 → H2O + pseudouridine5'-phosphate  (cytoplasm)
   Genes: SCO1971

1642. pseudouridine-5'-phosphate glycosidase (reversible) (No1)
   H2O + pseudouridine5'-phosphate + 0.033347 prot_Q93JJ0 → alpha-D-Ribose 5-phosphate + Uracil  (cytoplasm)
   Genes: SCO1971

1643. ribose-5-phosphate isomerase (arm)
   alpha-D-Ribose 5-phosphate → pmet_RPI  (cytoplasm)
   Genes: SCO0579 or SCO1224 or SCO2627

1644. ribose-5-phosphate isomerase (No1)
   pmet_RPI + 2.3148e-06 prot_Q9RJR1 → D-Ribulose 5-phosphate  (cytoplasm)
   Genes: SCO0579

1645. 3,4-Dihydroxy-2-butanone-4-phosphate synthase (No1)
   D-Ribulose 5-phosphate + 6.43e-07 prot_Q9EWJ8 → 3,4-dihydroxy-2-butanone 4-phosphate + Formate + H+  (cytoplasm)
   Genes: SCO1441

1646. riboflavin synthase (No1)
   4-(1-D-Ribitylamino)-5-aminouracil + 3,4-dihydroxy-2-butanone 4-phosphate + 0.003655 prot_Q9EWJ9 → 6,7-Dimethyl-8-(1-D-ribityl)lumazine + 2 H2O + Phosphate  (cytoplasm)
   Genes: SCO1440

1647. riboflavin synthase (No1)
   2 6,7-Dimethyl-8-(1-D-ribityl)lumazine + 0.0020807 prot_Q9EWJ6 → 4-(1-D-Ribitylamino)-5-aminouracil + Riboflavin  (cytoplasm)
   Genes: SCO1443

1648. flavin reductase (No1)
   H+ + NADPH + Riboflavin + 1.1431e-06 prot_Q9ADG1 → NADP+ + Reduced riboflavin  (cytoplasm)
   Genes: SCO6102

1649. ferricoelichelin reductase
   2 Ferricoelichelin + Reduced riboflavin → 2 Coelichelin (unloaded) + 2 Fe2+ + 2 H+ + Riboflavin  (cytoplasm)

1650. riboflavin kinase (No1)
   ATP + Riboflavin + 0.00092593 prot_Q9Z530 → ADP + FMN + H+  (cytoplasm)
   Genes: SCO5711

1651. ferrioxamine B reductase
   2 Ferrioxamine B + Reduced riboflavin → 2 Fe2+ + 2 Ferrioxamine B (unloaded) + 2 H+ + Riboflavin  (cytoplasm)

1652. ferrioxamine E reductase
   2 Ferrioxamine E + Reduced riboflavin → 2 Fe2+ + 2 Ferrioxamine E (unloaded) + 2 H+ + Riboflavin  (cytoplasm)

1653. ribulose 5-phosphate 3-epimerase (No1)
   D-Ribulose 5-phosphate + 3.1928e-07 prot_Q9L0Z5 → D-Xylulose 5-phosphate  (cytoplasm)
   Genes: SCO1464

1654. phosphoketolase (No1)
   Phosphate + D-Xylulose 5-phosphate + 1.0808e-05 prot_Q8CK51 → Acetyl phosphate + Glyceraldehyde 3-phosphate + H2O  (cytoplasm)
   Genes: SCO0617

1655. transketolase (reversible) (arm)
   D-Fructose 6-phosphate + Glyceraldehyde 3-phosphate → pmet_TKT2_REV  (cytoplasm)
   Genes: SCO1935 or SCO6497 or SCO6663

1656. transketolase (reversible) (No1)
   2.2806e-06 prot_Q9XAC1 + pmet_TKT2_REV → D-Erythrose 4-phosphate + D-Xylulose 5-phosphate  (cytoplasm)
   Genes: SCO1935

1657. sedoheptulose-7-phosphate:D-glyceraldehyde-3-phosphate glyceronetransferase (reversible) (arm)
   D-Erythrose 4-phosphate + beta-D-Fructose 6-phosphate → pmet_TALAb_REV  (cytoplasm)
   Genes: SCO1936 or SCO6662

1658. sedoheptulose-7-phosphate:D-glyceraldehyde-3-phosphate glyceronetransferase (reversible) (No1)
   1.213e-05 prot_Q9XAC0 + pmet_TALAb_REV → Glyceraldehyde 3-phosphate + Sedoheptulose 7-phosphate  (cytoplasm)
   Genes: SCO1936

1659. triose-phosphate isomerase (reversible) (arm)
   Glyceraldehyde 3-phosphate → pmet_TPI_REV  (cytoplasm)
   Genes: SCO0578 or SCO1945

1660. triose-phosphate isomerase (reversible) (No1)
   4.0652e-09 prot_Q9RJR2 + pmet_TPI_REV → Dihydroxyacetone phosphate  (cytoplasm)
   Genes: SCO0578

1661. triose-phosphate isomerase (reversible) (No2)
   4.0652e-09 prot_Q9Z520 + pmet_TPI_REV → Dihydroxyacetone phosphate  (cytoplasm)
   Genes: SCO1945

1662. phosphofructokinase (s7p) (arm)
   ATP + Sedoheptulose 7-phosphate → pmet_PFK_3  (cytoplasm)
   Genes: SCO5426 or SCO2119 or SCO1214

1663. phosphofructokinase (s7p) (No1)
   4.4803e-06 prot_Q9L1L8 + pmet_PFK_3 → ADP + H+ + Sedoheptulose 1,7-bisphosphate  (cytoplasm)
   Genes: SCO5426

1664. Phosphoric-monoester hydrolases (No1)
   H2O + Sedoheptulose 1,7-bisphosphate + 8.6806e-05 prot_Q9FBN2 → Phosphate + Sedoheptulose 7-phosphate  (cytoplasm)
   Genes: SCO5047

1665. D-sedoheptulose 7-phosphate isomerase (No1)
   Sedoheptulose 7-phosphate + 0.00055556 prot_Q9Z5B6 → D-ALPHABETA-D-HEPTOSE-7-PHOSPHATE  (cytoplasm)
   Genes: SCO6186

1666. heptose 7-phosphate kinase (No1)
   ATP + D-ALPHABETA-D-HEPTOSE-7-PHOSPHATE + 6.109e-05 prot_Q9Z5B5 → ADP + D-glycero-beta-D-manno-heptose1,7-bisphosphate + H+  (cytoplasm)
   Genes: SCO6187

1667. phosphofructokinase (s7p) (No2)
   3.3467e-06 prot_O08333 + pmet_PFK_3 → ADP + H+ + Sedoheptulose 1,7-bisphosphate  (cytoplasm)
   Genes: SCO2119

1668. phosphofructokinase (s7p) (No3)
   4.4803e-06 prot_Q9FC99 + pmet_PFK_3 → ADP + H+ + Sedoheptulose 1,7-bisphosphate  (cytoplasm)
   Genes: SCO1214

1669. sedoheptulose-7-phosphate:D-glyceraldehyde-3-phosphate glyceronetransferase (reversible) (No2)
   1.213e-05 prot_O88018 + pmet_TALAb_REV → Glyceraldehyde 3-phosphate + Sedoheptulose 7-phosphate  (cytoplasm)
   Genes: SCO6662

1670. beta-D-Fructose 6-phosphate:D-glyceraldehyde-3-phosphate glycolaldehyde transferase (reversible) (arm)
   D-Erythrose 4-phosphate + D-Xylulose 5-phosphate → pmet_TKT2h_REV  (cytoplasm)
   Genes: SCO1935 or SCO6497 or SCO6663

1671. beta-D-Fructose 6-phosphate:D-glyceraldehyde-3-phosphate glycolaldehyde transferase (reversible) (No1)
   2.2806e-06 prot_Q9XAC1 + pmet_TKT2h_REV → beta-D-Fructose 6-phosphate + Glyceraldehyde 3-phosphate  (cytoplasm)
   Genes: SCO1935

1672. alpha-D-Glucose 6-phosphate ketol-isomerase (reversible) (arm)
   beta-D-Fructose 6-phosphate → pmet_PGIA_REV  (cytoplasm)
   Genes: SCO1942 or SCO6659

1673. alpha-D-Glucose 6-phosphate ketol-isomerase (reversible) (No1)
   1.0046e-07 prot_Q9Z523 + pmet_PGIA_REV → alpha-D-Glucose 6-phosphate  (cytoplasm)
   Genes: SCO1942

1674. alpha-D-Glucose 6-phosphate ketol-isomerase (arm)
   alpha-D-Glucose 6-phosphate → pmet_G6PI  (cytoplasm)
   Genes: SCO1942 or SCO6659

1675. alpha-D-Glucose 6-phosphate ketol-isomerase (No1)
   pmet_G6PI + 1.0046e-07 prot_Q9Z523 → beta-D-glucose-6-phosphate  (cytoplasm)
   Genes: SCO1942

1676. trehalose-6-phosphate phosphorylase (reversible), EC 2.4.1.216
   beta-D-glucopyranose1-phosphate + beta-D-glucose-6-phosphate → Phosphate + alpha,alpha'-Trehalose 6-phosphate  (cytoplasm)
   Genes: SCO0616

1677. trehalose-6-phosphate phosphorylase, EC 2.4.1.216
   Phosphate + alpha,alpha'-Trehalose 6-phosphate → beta-D-glucopyranose1-phosphate + beta-D-glucose-6-phosphate  (cytoplasm)
   Genes: SCO0616

1678. trehalose phosphorylase (reversible), EC 2.4.1.64
   beta-D-glucopyranose1-phosphate + D-Glucose → Phosphate + Trehalose  (cytoplasm)
   Genes: SCO0616 or SCO0721

1679. Carbohydrate pseudoreaction
   0.154187 Glycogen + 0.087643 Trehalose → carbohydrate pseudometabolite  (cytoplasm)

1680. trehalose phosphorylase, EC 2.4.1.64
   Phosphate + Trehalose → beta-D-glucopyranose1-phosphate + D-Glucose  (cytoplasm)
   Genes: SCO0616 or SCO0721

1681. glucose 1-dehydrogenase (No1)
   D-Glucose + NAD+ + 7.0323e-07 prot_Q9K3Z8 → D-Glucono-1,5-lactone + H+ + NADH  (cytoplasm)
   Genes: SCO1335

1682. gluconolactonase (No1)
   D-Glucono-1,5-lactone + H2O + 5.5556e-05 prot_Q9RK85 → D-Gluconate + H+  (cytoplasm)
   Genes: SCO0524

1683. gluconokinase (No1)
   ATP + D-Gluconate + 2.924e-05 prot_Q9AD88 → 6-Phospho-D-gluconate + ADP + H+  (cytoplasm)
   Genes: SCO1679

1684. phosphogluconate dehydrogenase (NADP) (arm)
   6-Phospho-D-gluconate + NADP+ → pmet_GND  (cytoplasm)
   Genes: SCO0975 or SCO3877 or SCO6658

1685. phosphogluconate dehydrogenase (NADP) (No1)
   pmet_GND + 1.2569e-05 prot_Q93J68 → CO2 + NADPH + D-Ribulose 5-phosphate  (cytoplasm)
   Genes: SCO0975

1686. phosphogluconate dehydrogenase (NADP) (reversible) (arm)
   CO2 + NADPH + D-Ribulose 5-phosphate → pmet_GND_REV  (cytoplasm)
   Genes: SCO0975 or SCO3877 or SCO6658

1687. phosphogluconate dehydrogenase (NADP) (reversible) (No1)
   1.1922e-05 prot_Q93J68 + pmet_GND_REV → 6-Phospho-D-gluconate + NADP+  (cytoplasm)
   Genes: SCO0975

1688. phosphogluconate dehydrogenase (NAD) (arm)
   6-Phospho-D-gluconate + NAD+ → pmet_GND2  (cytoplasm)
   Genes: SCO0975 or SCO3877 or SCO6658

1689. phosphogluconate dehydrogenase (NAD) (No1)
   1.2569e-05 prot_Q93J68 + pmet_GND2 → CO2 + NADH + D-Ribulose 5-phosphate  (cytoplasm)
   Genes: SCO0975

1690. ribose-5-phosphate isomerase (reversible) (arm)
   D-Ribulose 5-phosphate → pmet_RPI_REV  (cytoplasm)
   Genes: SCO0579 or SCO1224 or SCO2627

1691. ribose-5-phosphate isomerase (reversible) (No1)
   7.027e-09 prot_Q9RJR1 + pmet_RPI_REV → alpha-D-Ribose 5-phosphate  (cytoplasm)
   Genes: SCO0579

1692. transketolase (arm)
   alpha-D-Ribose 5-phosphate + D-Xylulose 5-phosphate → pmet_TKT1  (cytoplasm)
   Genes: SCO1935 or SCO6497 or SCO6663

1693. transketolase (No1)
   pmet_TKT1 + 2.2806e-06 prot_Q9XAC1 → Glyceraldehyde 3-phosphate + Sedoheptulose 7-phosphate  (cytoplasm)
   Genes: SCO1935

1694. transketolase (No2)
   pmet_TKT1 + 2.2806e-06 prot_Q9ZC16 → Glyceraldehyde 3-phosphate + Sedoheptulose 7-phosphate  (cytoplasm)
   Genes: SCO6497

1695. transketolase (No3)
   pmet_TKT1 + 2.2806e-06 prot_O88019 → Glyceraldehyde 3-phosphate + Sedoheptulose 7-phosphate  (cytoplasm)
   Genes: SCO6663

1696. phosphopentomutase (reversible) (No1)
   alpha-D-Ribose 5-phosphate + 3.9508e-06 prot_Q9L117 → alpha-D-Ribose 1-phosphate  (cytoplasm)
   Genes: SCO7443

1697. Purine-nucleoside phosphorylase (No1)
   H+ + Nicotinate + alpha-D-Ribose 1-phosphate + 2.3148e-06 prot_Q9EWV2 → nicotinate nucleoside + Phosphate  (cytoplasm)
   Genes: SCO4917

1698. Nicotinate D-ribonucleotide phosphohydrolase (No1)
   nicotinate nucleoside + Phosphate + 3.6695e-07 prot_Q9KZU9 → H2O + Nicotinate D-ribonucleotide  (cytoplasm)
   Genes: SCO4152

1699. Purine-nucleoside phosphorylase (No1)
   H+ + Nicotinamide + alpha-D-Ribose 1-phosphate + 2.3148e-06 prot_Q9EWV2 → Phosphate + N-Ribosylnicotinamide  (cytoplasm)
   Genes: SCO4917

1700. Adenosine kinase (No1)
   Phosphate + N-Ribosylnicotinamide + 3.6695e-07 prot_Q9KZU9 → H2O + NMN  (cytoplasm)
   Genes: SCO4152

1701. nicotinamide-nucleotide adenylyltransferase (No1)
   ATP + H+ + NMN + 5.0505e-05 prot_Q9RDK7 → NAD+ + Diphosphate  (cytoplasm)
   Genes: SCO2579

1702. NMN amidohydrolase (No1)
   H2O + NMN + 6.7751e-05 prot_O86814 → Ammonium + Nicotinate D-ribonucleotide  (cytoplasm)
   Genes: SCO5754

1703. Purine-nucleoside phosphorylase (reversible) (No1)
   Phosphate + N-Ribosylnicotinamide + 9.992e-06 prot_Q9EWV2 → H+ + Nicotinamide + alpha-D-Ribose 1-phosphate  (cytoplasm)
   Genes: SCO4917

1704. nicotinamidase (No1)
   H2O + Nicotinamide + 4.9603e-05 prot_Q9S2G3 → Nicotinate + Ammonium  (cytoplasm)
   Genes: SCO2918

1705. nicotinic acid mononucleotide pyrophosphorylase (arm)
   ATP + H2O + Nicotinate + 5-Phospho-alpha-D-ribose 1-diphosphate → pmet_NAMNPP  (cytoplasm)
   Genes: SCO0171 or SCO2917

1706. nicotinic acid mononucleotide pyrophosphorylase (No1)
   pmet_NAMNPP + 0.0007716 prot_Q9RIZ4 → ADP + Nicotinate D-ribonucleotide + Phosphate + Diphosphate  (cytoplasm)
   Genes: SCO0171

1707. nicotinic acid mononucleotide pyrophosphorylase (No2)
   pmet_NAMNPP + 0.0007716 prot_Q9S2G4 → ADP + Nicotinate D-ribonucleotide + Phosphate + Diphosphate  (cytoplasm)
   Genes: SCO2917

1708. Nicotinate phosphoribosyltransferase (arm)
   H+ + Nicotinate + 5-Phospho-alpha-D-ribose 1-diphosphate → pmet_NCTPPRT  (cytoplasm)
   Genes: SCO0171 or SCO2917

1709. Nicotinate phosphoribosyltransferase (No1)
   0.0007716 prot_Q9RIZ4 + pmet_NCTPPRT → Nicotinate D-ribonucleotide + Diphosphate  (cytoplasm)
   Genes: SCO0171

1710. Nicotinate phosphoribosyltransferase (No2)
   0.0007716 prot_Q9S2G4 + pmet_NCTPPRT → Nicotinate D-ribonucleotide + Diphosphate  (cytoplasm)
   Genes: SCO2917

1711. phosphopentomutase (No1)
   alpha-D-Ribose 1-phosphate + 3.9508e-06 prot_Q9L117 → alpha-D-Ribose 5-phosphate  (cytoplasm)
   Genes: SCO7443

1712. purine-nucleoside phosphorylase (Guanosine) (reversible) (No1)
   Guanine + alpha-D-Ribose 1-phosphate + 1.7581e-06 prot_Q9EWV2 → Guanosine + Phosphate  (cytoplasm)
   Genes: SCO4917

1713. guanosine nucleosidase;guanosine deaminase (No1)
   Guanosine + H2O + 0.049603 prot_Q9F2K2 → Guanine + D-Ribose  (cytoplasm)
   Genes: SCO3779

1714. guanine phosphoribosyltransferase (arm)
   Guanine + 5-Phospho-alpha-D-ribose 1-diphosphate → pmet_GUAPRT  (cytoplasm)
   Genes: SCO1514 or SCO3405

1715. guanine phosphoribosyltransferase (No1)
   3.858e-05 prot_P52561 + pmet_GUAPRT → GMP + Diphosphate  (cytoplasm)
   Genes: SCO1514

1716. guanine phosphoribosyltransferase (No2)
   pmet_GUAPRT + 0.00028637 prot_Q9X8I5 → GMP + Diphosphate  (cytoplasm)
   Genes: SCO3405

1717. ribokinase (No1)
   ATP + D-Ribose + 5.81e-06 prot_Q9RDH9 → ADP + H+ + alpha-D-Ribose 5-phosphate  (cytoplasm)
   Genes: SCO2748

1718. purine-nucleoside phosphorylase (Guanosine) (No1)
   Guanosine + Phosphate + 9.992e-06 prot_Q9EWV2 → Guanine + alpha-D-Ribose 1-phosphate  (cytoplasm)
   Genes: SCO4917

1719. purine-nucleoside phosphorylase (Inosine) (reversible) (No1)
   Hypoxanthine + alpha-D-Ribose 1-phosphate + 2.1872e-06 prot_Q9EWV2 → Inosine + Phosphate  (cytoplasm)
   Genes: SCO4917

1720. purine-nucleoside phosphorylase (Inosine) (No1)
   Inosine + Phosphate + 9.992e-06 prot_Q9EWV2 → Hypoxanthine + alpha-D-Ribose 1-phosphate  (cytoplasm)
   Genes: SCO4917

1721. hypoxanthine phosphoribosyltransferase (Hypoxanthine) (No1)
   Hypoxanthine + 5-Phospho-alpha-D-ribose 1-diphosphate + 0.00028637 prot_Q9X8I5 → IMP + Diphosphate  (cytoplasm)
   Genes: SCO3405

1722. IMP cyclohydrolase (No1)
   H2O + IMP + 3.23e-05 prot_Q9KY50 → 5-Formamido-1-(5-phospho-D-ribosyl)imidazole-4-carboxamide  (cytoplasm)
   Genes: SCO4814

1723. IMP cyclohydrolase (reversible) (No1)
   5-Formamido-1-(5-phospho-D-ribosyl)imidazole-4-carboxamide + 3.23e-05 prot_Q9KY50 → H2O + IMP  (cytoplasm)
   Genes: SCO4814

1724. IMP dehydrogenase (arm)
   H2O + IMP + NAD+ → pmet_IMPD  (cytoplasm)
   Genes: (SCO4770 and SCO4771) or SCO1461

1725. IMP dehydrogenase (No1)
   pmet_IMPD + 0.00052411 prot_Q9L0I6 + 0.00052411 prot_Q9L0I7 → H+ + NADH + Xanthosine 5'-phosphate  (cytoplasm)
   Genes: SCO4770 and SCO4771

1726. Xanthosine-5'-phosphate:ammonia ligase (AMP-forming) (No1)
   ATP + Ammonium + Xanthosine 5'-phosphate + 0.00011623 prot_Q9L0H2 → AMP + GMP + 2 H+ + Diphosphate  (cytoplasm)
   Genes: SCO4785

1727. GMP synthase (No1)
   ATP + L-Glutamine + H2O + Xanthosine 5'-phosphate + 9.1075e-05 prot_Q9L0H2 → AMP + L-Glutamate + GMP + 2 H+ + Diphosphate  (cytoplasm)
   Genes: SCO4785

1728. IMP dehydrogenase (No2)
   pmet_IMPD + 0.00052411 prot_Q9L0Z8 → H+ + NADH + Xanthosine 5'-phosphate  (cytoplasm)
   Genes: SCO1461

1729. purine-nucleoside phosphorylase (Xanthosine) (reversible) (No1)
   alpha-D-Ribose 1-phosphate + Xanthine + 2.3148e-06 prot_Q9EWV2 → Phosphate + Xanthosine  (cytoplasm)
   Genes: SCO4917

1730. purine-nucleoside phosphorylase (Xanthosine) (No1)
   Phosphate + Xanthosine + 9.992e-06 prot_Q9EWV2 → alpha-D-Ribose 1-phosphate + Xanthine  (cytoplasm)
   Genes: SCO4917

1731. Xanthine-guanine phosphoribosyltransferase (No1)
   5-Phospho-alpha-D-ribose 1-diphosphate + Xanthine + 0.00028637 prot_Q9X8I5 → Diphosphate + Xanthosine 5'-phosphate  (cytoplasm)
   Genes: SCO3405

1732. Xanthosine hydrolase (No1)
   H2O + Xanthosine + 4.4803e-06 prot_Q9F2K2 → D-Ribose + Xanthine  (cytoplasm)
   Genes: SCO3779

1733. ribose-5-phosphate isomerase (reversible) (No2)
   7.027e-09 prot_Q9FC89 + pmet_RPI_REV → alpha-D-Ribose 5-phosphate  (cytoplasm)
   Genes: SCO1224

1734. ribose-5-phosphate isomerase (reversible) (No3)
   7.027e-09 prot_Q9L206 + pmet_RPI_REV → alpha-D-Ribose 5-phosphate  (cytoplasm)
   Genes: SCO2627

1735. phosphogluconate dehydrogenase (NAD) (No2)
   1.2569e-05 prot_Q7AKL1 + pmet_GND2 → CO2 + NADH + D-Ribulose 5-phosphate  (cytoplasm)
   Genes: SCO3877

1736. phosphogluconate dehydrogenase (NAD) (No3)
   1.2569e-05 prot_O88014 + pmet_GND2 → CO2 + NADH + D-Ribulose 5-phosphate  (cytoplasm)
   Genes: SCO6658

1737. phosphogluconate dehydrogenase (NADP) (reversible) (No2)
   1.1922e-05 prot_Q7AKL1 + pmet_GND_REV → 6-Phospho-D-gluconate + NADP+  (cytoplasm)
   Genes: SCO3877

1738. phosphogluconate dehydrogenase (NADP) (reversible) (No3)
   1.1922e-05 prot_O88014 + pmet_GND_REV → 6-Phospho-D-gluconate + NADP+  (cytoplasm)
   Genes: SCO6658

1739. phosphogluconate dehydrogenase (NADP) (No2)
   pmet_GND + 1.2569e-05 prot_Q7AKL1 → CO2 + NADPH + D-Ribulose 5-phosphate  (cytoplasm)
   Genes: SCO3877

1740. phosphogluconate dehydrogenase (NADP) (No3)
   pmet_GND + 1.2569e-05 prot_O88014 → CO2 + NADPH + D-Ribulose 5-phosphate  (cytoplasm)
   Genes: SCO6658

1741. 5-dehydro-D-gluconate reductase (reversible) (No1)
   D-Gluconate + NADP+ + 7.5758e-07 prot_Q9S271 → 5-Dehydro-D-gluconate + H+ + NADPH  (cytoplasm)
   Genes: SCO1681

1742. 5-dehydro-D-gluconate reductase (No1)
   5-Dehydro-D-gluconate + H+ + NADPH + 7.5758e-07 prot_Q9S271 → D-Gluconate + NADP+  (cytoplasm)
   Genes: SCO1681

1743. gluconolactonase (reversible) (No1)
   D-Gluconate + H+ + 5.5556e-05 prot_Q9RK85 → D-Glucono-1,5-lactone + H2O  (cytoplasm)
   Genes: SCO0524

1744. L-idonate 5-dehydrogenase (No1)
   5-Dehydro-D-gluconate + H+ + NADH + 2.1738e-06 prot_Q9S270 → L-Idonate + NAD+  (cytoplasm)
   Genes: SCO1682

1745. L-idonate 5-dehydrogenase (reversible) (No1)
   L-Idonate + NAD+ + 2.1738e-06 prot_Q9S270 → 5-Dehydro-D-gluconate + H+ + NADH  (cytoplasm)
   Genes: SCO1682

1746. L-idonate 5-dehydrogenase (NADP) (No1)
   5-Dehydro-D-gluconate + H+ + NADPH + 2.1738e-06 prot_Q9S270 → L-Idonate + NADP+  (cytoplasm)
   Genes: SCO1682

1747. glucokinase (D-glucose:ATP) (arm)
   ATP + D-Glucose → pmet_HEX1  (cytoplasm)
   Genes: SCO2126 or SCO6260 or SCO1077 or (SCO4145 and SCO5059) or SCO0063 or SCO4285 or SCO6110

1748. glucokinase (D-glucose:ATP) (No1)
   6.7751e-07 prot_P0A4E1 + pmet_HEX1 → ADP + D-Glucose 6-phosphate + H+  (cytoplasm)
   Genes: SCO2126

1749. glucose 6-phosphate dehydrogenase (arm)
   D-Glucose 6-phosphate + NADP+ → pmet_G6PDH2r  (cytoplasm)
   Genes: SCO1937 or SCO6661

1750. glucose 6-phosphate dehydrogenase (No1)
   7.9365e-08 prot_Q9XAB9 + pmet_G6PDH2r → 6-phospho-D-glucono-1,5-lactone + H+ + NADPH  (cytoplasm)
   Genes: SCO1937

1751. 6-phosphogluconolactonase (No1)
   6-phospho-D-glucono-1,5-lactone + H2O + 8.2268e-08 prot_Q9XAB7 → 6-Phospho-D-gluconate + H+  (cytoplasm)
   Genes: SCO1939

1752. beta-D-glucose-6-phosphate:NADP+ 1-oxoreductase (reversible) (arm)
   6-phospho-D-glucono-1,5-lactone + H+ + NADPH → pmet_G6PBDH_REV  (cytoplasm)
   Genes: SCO1937 or SCO6661

1753. beta-D-glucose-6-phosphate:NADP+ 1-oxoreductase (reversible) (No1)
   3.4722e-08 prot_Q9XAB9 + pmet_G6PBDH_REV → beta-D-glucose-6-phosphate + NADP+  (cytoplasm)
   Genes: SCO1937

1754. beta-D-glucose-6-phosphate:NADP+ 1-oxoreductase (arm)
   beta-D-glucose-6-phosphate + NADP+ → pmet_G6PBDH  (cytoplasm)
   Genes: SCO1937 or SCO6661

1755. beta-D-glucose-6-phosphate:NADP+ 1-oxoreductase (No1)
   pmet_G6PBDH + 3.4722e-08 prot_Q9XAB9 → 6-phospho-D-glucono-1,5-lactone + H+ + NADPH  (cytoplasm)
   Genes: SCO1937

1756. beta-D-glucose-6-phosphate:NAD+ 1-oxidoreductase (reversible) (arm)
   6-phospho-D-glucono-1,5-lactone + H+ + NADH → pmet_G6PDH1b_REV  (cytoplasm)
   Genes: SCO1937 or SCO6661

1757. beta-D-glucose-6-phosphate:NAD+ 1-oxidoreductase (reversible) (No1)
   3.4722e-08 prot_Q9XAB9 + pmet_G6PDH1b_REV → beta-D-glucose-6-phosphate + NAD+  (cytoplasm)
   Genes: SCO1937

1758. beta-D-glucose-6-phosphate:NAD+ 1-oxidoreductase (arm)
   beta-D-glucose-6-phosphate + NAD+ → pmet_G6PDH1b  (cytoplasm)
   Genes: SCO1937 or SCO6661

1759. beta-D-glucose-6-phosphate:NAD+ 1-oxidoreductase (No1)
   3.4722e-08 prot_Q9XAB9 + pmet_G6PDH1b → 6-phospho-D-glucono-1,5-lactone + H+ + NADH  (cytoplasm)
   Genes: SCO1937

1760. beta-D-glucose-6-phosphate:NAD+ 1-oxidoreductase (No2)
   3.4722e-08 prot_O88017 + pmet_G6PDH1b → 6-phospho-D-glucono-1,5-lactone + H+ + NADH  (cytoplasm)
   Genes: SCO6661

1761. alpha-D-Glucose 6-phosphate ketol-isomerase (reversible) (arm)
   beta-D-glucose-6-phosphate → pmet_G6PI_REV  (cytoplasm)
   Genes: SCO1942 or SCO6659

1762. alpha-D-Glucose 6-phosphate ketol-isomerase (reversible) (No1)
   1.0046e-07 prot_Q9Z523 + pmet_G6PI_REV → alpha-D-Glucose 6-phosphate  (cytoplasm)
   Genes: SCO1942

1763. alpha-D-Glucose 6-phosphate ketol-isomerase (arm)
   alpha-D-Glucose 6-phosphate → pmet_PGIA  (cytoplasm)
   Genes: SCO1942 or SCO6659

1764. alpha-D-Glucose 6-phosphate ketol-isomerase (No1)
   1.0046e-07 prot_Q9Z523 + pmet_PGIA → beta-D-Fructose 6-phosphate  (cytoplasm)
   Genes: SCO1942

1765. alpha-D-Glucose 6-phosphate ketol-isomerase (No2)
   1.0046e-07 prot_O88015 + pmet_PGIA → beta-D-Fructose 6-phosphate  (cytoplasm)
   Genes: SCO6659

1766. alpha-D-Glucose 6-phosphate ketol-isomerase (reversible) (No2)
   1.0046e-07 prot_O88015 + pmet_G6PI_REV → alpha-D-Glucose 6-phosphate  (cytoplasm)
   Genes: SCO6659

1767. beta-D-glucose-6-phosphate:NAD+ 1-oxidoreductase (reversible) (No2)
   3.4722e-08 prot_O88017 + pmet_G6PDH1b_REV → beta-D-glucose-6-phosphate + NAD+  (cytoplasm)
   Genes: SCO6661

1768. beta-D-glucose-6-phosphate:NADP+ 1-oxoreductase (No2)
   pmet_G6PBDH + 3.4722e-08 prot_O88017 → 6-phospho-D-glucono-1,5-lactone + H+ + NADPH  (cytoplasm)
   Genes: SCO6661

1769. beta-D-glucose-6-phosphate:NADP+ 1-oxoreductase (reversible) (No2)
   3.4722e-08 prot_O88017 + pmet_G6PBDH_REV → beta-D-glucose-6-phosphate + NADP+  (cytoplasm)
   Genes: SCO6661

1770. glucose 6-phosphate dehydrogenase (No2)
   7.9365e-08 prot_O88017 + pmet_G6PDH2r → 6-phospho-D-glucono-1,5-lactone + H+ + NADPH  (cytoplasm)
   Genes: SCO6661

1771. myo-Inositol-1-phosphate synthase (arm)
   D-Glucose 6-phosphate → pmet_MI1PS  (cytoplasm)
   Genes: SCO3243 or SCO3899 or SCO6573

1772. myo-Inositol-1-phosphate synthase (No1)
   pmet_MI1PS + 2.8935e-05 prot_Q9Z4Y8 → 1D-myo-Inositol 1-phosphate  (cytoplasm)
   Genes: SCO3243

1773. myo-inositol 1-phosphatase (arm)
   H2O + 1D-myo-Inositol 1-phosphate → pmet_MI1PP  (cytoplasm)
   Genes: SCO0479 or SCO5860

1774. myo-inositol 1-phosphatase (No1)
   pmet_MI1PP + 7.716e-05 prot_Q9RJF5 → myo-Inositol + Phosphate  (cytoplasm)
   Genes: SCO0479

1775. inositol 2-dehydrogenase (arm)
   myo-Inositol + NAD+ → pmet_INS2D  (cytoplasm)
   Genes: SCO6255 or SCO6984 or SCO7254

1776. inositol 2-dehydrogenase (No1)
   pmet_INS2D + 4.7893e-06 prot_Q9RKT7 → 2-Inosose + H+ + NADH  (cytoplasm)
   Genes: SCO6255